Pathway: 2-Oxocarboxylic acid metabolism - Luteipulveratus mongoliensis
KEGG pathway lmoi01210
Organism: Luteipulveratus mongoliensis (Prokaryotes > Bacteria > Actinomycetota > Luteipulveratus)
Projected from a reference pathway through KEGG orthologs, so not all of it need apply to this organism.
Class: Pathway map

2-Oxocarboxylic acids, also called 2-oxo acids and alpha-keto acids, are the most elementary set of metabolites that includes pyruvate (2-oxopropanoate), 2-oxobutanoate, oxaloacetate (2-oxosuccinate) and 2-oxoglutarate. This diagram illustrates the architecture of chain extension and modification reaction modules for 2-oxocarboxylic acids. The chain extension module RM001 is a tricarboxylic pathway where acetyl-CoA derived carbon is used to extend the chain length by one. The chain modification modules RM002 (including RM032) and RM033, together with a reductive amination step (RC00006 or RC00036), generate basic and branched-chain amino acids, respectively. The modification module RM030 is used in the biosynthesis of glucosinolates, a class of plant secondary metabolites, for conversion to oxime followed by addition of thio-glucose moiety. Furthermore, the chain extension from 2-oxoadipate to 2-oxosuberate is followed by coenzyme B biosynthesis in methonogenic archaea.

Valine/isoleucine biosynthesis, pyruvate => valine / 2-oxobutanoate => isoleucine (module M00019, complete in this genome)
1. Pyruvate => (S)-2-Acetolactate. (S)-2-Acetolactate + CO2 <=> 2 Pyruvate (R00226, EC 2.2.1.6). Catalysed by acetolactate synthase I/II/III large subunit: VV02_18965; acetolactate synthase I/III small subunit: VV02_18960.
2. (S)-2-Acetolactate <=> 3-Hydroxy-3-methyl-2-oxobutanoic acid (R05071, EC 1.1.1.86). Catalysed by ketol-acid reductoisomerase: VV02_18955.
3. 3-Hydroxy-3-methyl-2-oxobutanoic acid => (R)-2,3-Dihydroxy-3-methylbutanoate. (R)-2,3-Dihydroxy-3-methylbutanoate + NADP+ <=> 3-Hydroxy-3-methyl-2-oxobutanoic acid + NADPH + H+ (R04440, EC 1.1.1.86). Catalysed by ketol-acid reductoisomerase: VV02_18955.
  Alternative to steps 2-3: (S)-2-Acetolactate => (R)-2,3-Dihydroxy-3-methylbutanoate. (R)-2,3-Dihydroxy-3-methylbutanoate + NADP+ <=> (S)-2-Acetolactate + NADPH + H+ (R04439, EC 1.1.1.86). Catalysed by ketol-acid reductoisomerase: VV02_18955.
4. (R)-2,3-Dihydroxy-3-methylbutanoate => 3-Methyl-2-oxobutanoic acid. (R)-2,3-Dihydroxy-3-methylbutanoate <=> 3-Methyl-2-oxobutanoic acid + H2O (R04441, EC 4.2.1.9). Catalysed by dihydroxy-acid dehydratase: VV02_18980.
5. 3-Methyl-2-oxobutanoic acid <=> L-Valine. L-Valine + 2-Oxoglutarate <=> 3-Methyl-2-oxobutanoic acid + L-Glutamate (R01214, EC 2.6.1.42). Catalysed by branched-chain amino acid aminotransferase: VV02_14995, VV02_18925.
6. New starting compound: 2-Oxobutanoate => (S)-2-Aceto-2-hydroxybutanoate. Pyruvate + 2-Oxobutanoate <=> (S)-2-Aceto-2-hydroxybutanoate + CO2 (R08648, EC 2.2.1.6). Catalysed by acetolactate synthase I/II/III large subunit: VV02_18965; acetolactate synthase I/III small subunit: VV02_18960.
7. (S)-2-Aceto-2-hydroxybutanoate <=> (R)-3-Hydroxy-3-methyl-2-oxopentanoate (R05069, EC 1.1.1.86). Catalysed by ketol-acid reductoisomerase: VV02_18955.
8. (R)-3-Hydroxy-3-methyl-2-oxopentanoate => (R)-2,3-Dihydroxy-3-methylpentanoate. (R)-2,3-Dihydroxy-3-methylpentanoate + NADP+ <=> (R)-3-Hydroxy-3-methyl-2-oxopentanoate + NADPH + H+ (R05068, EC 1.1.1.86). Catalysed by ketol-acid reductoisomerase: VV02_18955.
9. (R)-2,3-Dihydroxy-3-methylpentanoate => (S)-3-Methyl-2-oxopentanoic acid. (R)-2,3-Dihydroxy-3-methylpentanoate <=> (S)-3-Methyl-2-oxopentanoic acid + H2O (R05070, EC 4.2.1.9). Catalysed by dihydroxy-acid dehydratase: VV02_18980.
10. (S)-3-Methyl-2-oxopentanoic acid <=> L-Isoleucine. L-Isoleucine + 2-Oxoglutarate <=> (S)-3-Methyl-2-oxopentanoic acid + L-Glutamate (R02199, EC 2.6.1.42). Catalysed by branched-chain amino acid aminotransferase: VV02_14995, VV02_18925.

Citrate cycle, first carbon oxidation, oxaloacetate => 2-oxoglutarate (module M00010, complete in this genome)
1. Oxaloacetate + Acetyl-CoA => Citrate. Citrate + CoA <=> Acetyl-CoA + H2O + Oxaloacetate (R00351, EC 2.3.3.1). Catalysed by citrate synthase: VV02_17175, VV02_17185, VV02_20410.
2. Citrate => Isocitrate. Citrate <=> cis-Aconitate + H2O (R01325, EC 4.2.1.3). Catalysed by aconitate hydratase: acnA (VV02_16390). Then: Isocitrate <=> cis-Aconitate + H2O (R01900, EC 4.2.1.3). Catalysed by aconitate hydratase: acnA. Alternatively: Citrate <=> Isocitrate (R01324, EC 4.2.1.3). Catalysed by aconitate hydratase: acnA.
3. Isocitrate => 2-Oxoglutarate. Isocitrate + NADP+ <=> Oxalosuccinate + NADPH + H+ (R01899, EC 1.1.1.42). Catalysed by isocitrate dehydrogenase: VV02_09875. Then: Oxalosuccinate <=> 2-Oxoglutarate + CO2 (R00268, EC 1.1.1.42). Catalysed by isocitrate dehydrogenase: VV02_09875. Alternatively: Isocitrate + NADP+ <=> 2-Oxoglutarate + CO2 + NADPH + H+ (R00267, EC 1.1.1.42). Catalysed by isocitrate dehydrogenase: VV02_09875.

Ornithine biosynthesis, glutamate => ornithine (module M00028, complete in this genome)
1. L-Glutamate => N-Acetyl-L-glutamate. Acetyl-CoA + L-Glutamate <=> CoA + N-Acetyl-L-glutamate (R00259, EC 2.3.1.1). Catalysed by amino-acid N-acetyltransferase: VV02_22835; glutamate N-acetyltransferase / amino-acid N-acetyltransferase: VV02_13700; N-acetylglutamate synthase: VV02_20425.
2. N-Acetyl-L-glutamate => N-Acetyl-L-glutamate 5-phosphate. ATP + N-Acetyl-L-glutamate <=> ADP + N-Acetyl-L-glutamate 5-phosphate (R02649, EC 2.7.2.8). Catalysed by acetylglutamate kinase: VV02_13705.
3. N-Acetyl-L-glutamate 5-phosphate => N-Acetyl-L-glutamate 5-semialdehyde. N-Acetyl-L-glutamate 5-semialdehyde + Orthophosphate + NADP+ <=> N-Acetyl-L-glutamate 5-phosphate + NADPH + H+ (R03443, EC 1.2.1.38). Catalysed by N-acetyl-gamma-glutamyl-phosphate reductase: VV02_13695.
4. N-Acetyl-L-glutamate 5-semialdehyde => N-Acetylornithine. N-Acetylornithine + 2-Oxoglutarate <=> N-Acetyl-L-glutamate 5-semialdehyde + L-Glutamate (R02283, EC 2.6.1.11). Catalysed by acetylornithine/N-succinyldiaminopimelate aminotransferase: argD (VV02_13710).
5. N-Acetylornithine => L-Ornithine. N-Acetylornithine + L-Glutamate <=> L-Ornithine + N-Acetyl-L-glutamate (R02282, EC 2.3.1.35). Catalysed by glutamate N-acetyltransferase / amino-acid N-acetyltransferase: VV02_13700.

Leucine biosynthesis, 2-oxoisovalerate => 2-oxoisocaproate (module M00432, complete in this genome)
1. 3-Methyl-2-oxobutanoic acid + Acetyl-CoA => alpha-Isopropylmalate. alpha-Isopropylmalate + CoA <=> Acetyl-CoA + 3-Methyl-2-oxobutanoic acid + H2O (R01213, EC 2.3.3.13). Catalysed by 2-isopropylmalate synthase: VV02_12995, VV02_18910.
2. alpha-Isopropylmalate => (2R,3S)-3-Isopropylmalate. alpha-Isopropylmalate <=> 2-Isopropylmaleate + H2O (R03968, EC 4.2.1.33). Catalysed by 3-isopropylmalate/(R)-2-methylmalate dehydratase large subunit: VV02_11515; 3-isopropylmalate/(R)-2-methylmalate dehydratase small subunit: VV02_11520. Then: (2R,3S)-3-Isopropylmalate <=> 2-Isopropylmaleate + H2O (R04001, EC 4.2.1.33). Catalysed by 3-isopropylmalate/(R)-2-methylmalate dehydratase large subunit: VV02_11515; 3-isopropylmalate/(R)-2-methylmalate dehydratase small subunit: VV02_11520.
3. (2R,3S)-3-Isopropylmalate => 4-Methyl-2-oxopentanoate. (2R,3S)-3-Isopropylmalate + NAD+ <=> (2S)-2-Isopropyl-3-oxosuccinate + NADH + H+ (R04426, EC 1.1.1.85). Catalysed by 3-isopropylmalate dehydrogenase: VV02_18930. Then: 4-Methyl-2-oxopentanoate + CO2 <=> (2S)-2-Isopropyl-3-oxosuccinate (R01652). Non-enzymatic.

Ectoine biosynthesis, aspartate => ectoine (module M00033, complete in this genome)
1. L-Aspartate => 4-Phospho-L-aspartate. ATP + L-Aspartate <=> ADP + 4-Phospho-L-aspartate (R00480, EC 2.7.2.4). Catalysed by aspartate kinase: VV02_23815.
2. 4-Phospho-L-aspartate => L-Aspartate 4-semialdehyde. L-Aspartate 4-semialdehyde + Orthophosphate + NADP+ <=> 4-Phospho-L-aspartate + NADPH + H+ (R02291, EC 1.2.1.11). Catalysed by aspartate-semialdehyde dehydrogenase: VV02_23805, VV02_23810.
3. L-Aspartate 4-semialdehyde => L-2,4-Diaminobutanoate. L-Glutamate + L-Aspartate 4-semialdehyde <=> 2-Oxoglutarate + L-2,4-Diaminobutanoate (R06977, EC 2.6.1.76). Catalysed by diaminobutyrate-2-oxoglutarate transaminase: VV02_20570.
4. L-2,4-Diaminobutanoate => N(gamma)-Acetyldiaminobutyrate. L-2,4-Diaminobutanoate + Acetyl-CoA <=> N(gamma)-Acetyldiaminobutyrate + CoA (R06978, EC 2.3.1.178). Catalysed by L-2,4-diaminobutyric acid acetyltransferase: VV02_20565.
5. N(gamma)-Acetyldiaminobutyrate => Ectoine. N(gamma)-Acetyldiaminobutyrate <=> H2O + Ectoine (R06979, EC 4.2.1.108). Catalysed by L-ectoine synthase: ectC (VV02_20575).

Isoleucine biosynthesis, pyruvate => 2-oxobutanoate (module M00535, partly present)
1. Pyruvate => (R)-2-Methylmalate. Reaction R07399. No gene is listed for this step.
2. (R)-2-Methylmalate => 2-Methylmaleate. (R)-2-Methylmalate <=> 2-Methylmaleate + H2O (R03896, EC 4.2.1.35). Catalysed by 3-isopropylmalate/(R)-2-methylmalate dehydratase large subunit: VV02_11515; 3-isopropylmalate/(R)-2-methylmalate dehydratase small subunit: VV02_11520.
3. 2-Methylmaleate => D-erythro-3-Methylmalate. 2-Methylmaleate + H2O <=> D-erythro-3-Methylmalate (R03898, EC 4.2.1.35). Catalysed by 3-isopropylmalate/(R)-2-methylmalate dehydratase large subunit: VV02_11515; 3-isopropylmalate/(R)-2-methylmalate dehydratase small subunit: VV02_11520.
4. D-erythro-3-Methylmalate => 2-Oxobutanoate. 2-Oxobutanoate + CO2 + NADH + H+ <=> D-erythro-3-Methylmalate + NAD+ (R00994, EC 1.1.1.85). Catalysed by 3-isopropylmalate dehydrogenase: VV02_18930.

Further reactions
  2-Oxoglutarate <=> L-Glutamate. L-Alanine + 2-Oxoglutarate <=> Pyruvate + L-Glutamate (R00258, EC 2.6.1.2). Catalysed by alanine-synthesizing transaminase: VV02_15485.
  2-Oxoglutarate => Succinyl-CoA. 2 Reduced ferredoxin + Succinyl-CoA + CO2 + 2 H+ <=> 2 Oxidized ferredoxin + 2-Oxoglutarate + CoA (R01197, EC 1.2.7.11, 1.2.7.3). Catalysed by 2-oxoglutarate/2-oxoacid ferredoxin oxidoreductase subunit alpha: VV02_22025; 2-oxoglutarate/2-oxoacid ferredoxin oxidoreductase subunit beta: VV02_22030.
  2-Oxoglutarate => Succinyl-CoA. 2-Oxoglutarate + CoA + NAD+ <=> Succinyl-CoA + CO2 + NADH + H+ (R08549, EC 1.2.1.105). Catalysed by dihydrolipoyl dehydrogenase: VV02_13565, VV02_17155; multifunctional 2-oxoglutarate metabolism enzyme: kgd (VV02_19765).
  2-Oxoadipate => Glutaryl-CoA. 2-Oxoadipate + CoA + NAD+ <=> Glutaryl-CoA + CO2 + NADH + H+ (R01933, EC 1.2.1.-). Catalysed by dihydrolipoyl dehydrogenase: VV02_13565, VV02_17155.
  2-Oxoadipate <=> L-2-Aminoadipate. L-2-Aminoadipate + 2-Oxoglutarate <=> 2-Oxoadipate + L-Glutamate (R01939, EC 2.6.1.39). Catalysed by 2-aminoadipate transaminase: VV02_11295.
  Pyruvate => Acetyl-CoA. Pyruvate + CoA + NAD+ <=> Acetyl-CoA + CO2 + NADH + H+ (R00209, EC 1.2.1.104). Catalysed by pyruvate dehydrogenase E1 component: VV02_13345; dihydrolipoyl dehydrogenase: VV02_13565, VV02_17155; pyruvate dehydrogenase E2 component (dihydrolipoyllysine-residue acetyltransferase): VV02_17160.
  Pyruvate => Acetyl-CoA. 2 Reduced ferredoxin + Acetyl-CoA + CO2 + 2 H+ <=> 2 Oxidized ferredoxin + Pyruvate + CoA (R01196, EC 1.2.7.11). Catalysed by 2-oxoglutarate/2-oxoacid ferredoxin oxidoreductase subunit alpha: VV02_22025; 2-oxoglutarate/2-oxoacid ferredoxin oxidoreductase subunit beta: VV02_22030.
  3-Methyl-2-oxobutanoic acid => 2-Methylpropanoyl-CoA. 3-Methyl-2-oxobutanoic acid + CoA + NAD+ <=> 2-Methylpropanoyl-CoA + CO2 + NADH + H+ (R01210, EC 1.2.1.25). Catalysed by 2-oxoisovalerate dehydrogenase E1 component subunit alpha: VV02_04910, VV02_25225; 2-oxoisovalerate dehydrogenase E1 component subunit beta: VV02_04905, VV02_25220; dihydrolipoyl dehydrogenase: VV02_13565, VV02_17155; 2-oxoisovalerate dehydrogenase E2 component (dihydrolipoyl transacylase): VV02_04900, VV02_25215.
  2-Oxobutanoate <=> (S)-2-Aminobutanoate. (S)-2-Aminobutanoate + 2-Oxoglutarate <=> 2-Oxobutanoate + L-Glutamate (R10991, EC 2.6.1.42). Catalysed by branched-chain amino acid aminotransferase: VV02_14995, VV02_18925.
  (S)-3-Methyl-2-oxopentanoic acid => (S)-2-Methylbutanoyl-CoA. (S)-3-Methyl-2-oxopentanoic acid + CoA + NAD+ <=> (S)-2-Methylbutanoyl-CoA + CO2 + NADH + H+ (R03171, EC 1.2.1.25). Catalysed by 2-oxoisovalerate dehydrogenase E1 component subunit alpha: VV02_04910, VV02_25225; 2-oxoisovalerate dehydrogenase E1 component subunit beta: VV02_04905, VV02_25220; dihydrolipoyl dehydrogenase: VV02_13565, VV02_17155; 2-oxoisovalerate dehydrogenase E2 component (dihydrolipoyl transacylase): VV02_04900, VV02_25215.
  alpha-Isopropylmalate => (2R,3S)-3-Isopropylmalate. (2R,3S)-3-Isopropylmalate <=> alpha-Isopropylmalate (R10170, EC 4.2.1.33). Catalysed by 3-isopropylmalate/(R)-2-methylmalate dehydratase large subunit: VV02_11515; 3-isopropylmalate/(R)-2-methylmalate dehydratase small subunit: VV02_11520.
  (2R,3S)-3-Isopropylmalate => 4-Methyl-2-oxopentanoate. (2R,3S)-3-Isopropylmalate + NAD+ <=> 4-Methyl-2-oxopentanoate + CO2 + NADH + H+ (R10052, EC 1.1.1.85). Catalysed by 3-isopropylmalate dehydrogenase: VV02_18930.
  4-Methyl-2-oxopentanoate <=> L-Leucine. L-Leucine + 2-Oxoglutarate <=> 4-Methyl-2-oxopentanoate + L-Glutamate (R01090, EC 2.6.1.42). Catalysed by branched-chain amino acid aminotransferase: VV02_14995, VV02_18925.
  4-Methyl-2-oxopentanoate => 3-Methylbutanoyl-CoA. 4-Methyl-2-oxopentanoate + CoA + NAD+ <=> 3-Methylbutanoyl-CoA + CO2 + NADH + H+ (R01651, EC 1.2.1.25). Catalysed by 2-oxoisovalerate dehydrogenase E1 component subunit alpha: VV02_04910, VV02_25225; 2-oxoisovalerate dehydrogenase E1 component subunit beta: VV02_04905, VV02_25220; dihydrolipoyl dehydrogenase: VV02_13565, VV02_17155; 2-oxoisovalerate dehydrogenase E2 component (dihydrolipoyl transacylase): VV02_04900, VV02_25215.
  L-Alanine <=> Pyruvate. L-Alanine + Glyoxylate <=> Pyruvate + Glycine (R00369, EC 2.6.1.-). Catalysed by 2-aminoadipate transaminase: VV02_11295.
  2-(2'-Methylthio)ethylmalic acid <=> 3-(2'-Methylthio)ethylmalic acid (R08620, EC 4.2.1.170). Catalysed by 3-isopropylmalate/(R)-2-methylmalate dehydratase large subunit: VV02_11515.
  Links 2-Oxo-5-methylthiopentanoic acid and Homomethionine. 2-Oxo-5-methylthiopentanoic acid + L-Amino acid <=> Homomethionine + 2-Oxo acid (R08622, EC 2.6.1.-). Catalysed by branched-chain amino acid aminotransferase: VV02_14995, VV02_18925.
  2-(3'-Methylthio)propylmalic acid <=> 3-(3'-Methylthio)propylmalic acid (R08624, EC 4.2.1.170). Catalysed by 3-isopropylmalate/(R)-2-methylmalate dehydratase large subunit: VV02_11515.
  Links 2-Oxo-6-methylthiohexanoic acid and Dihomomethionine. 2-Oxo-6-methylthiohexanoic acid + L-Amino acid <=> Dihomomethionine + 2-Oxo acid (R08626, EC 2.6.1.-). Catalysed by branched-chain amino acid aminotransferase: VV02_14995, VV02_18925.
  2-(4'-Methylthio)butylmalic acid <=> 3-(4'-Methylthio)butylmalic acid (R08628, EC 4.2.1.170). Catalysed by 3-isopropylmalate/(R)-2-methylmalate dehydratase large subunit: VV02_11515.
  2-(5'-Methylthio)pentylmalic acid <=> 3-(5'-Methylthio)pentylmalic acid (R08634, EC 4.2.1.170). Catalysed by 3-isopropylmalate/(R)-2-methylmalate dehydratase large subunit: VV02_11515.
  2-(6'-Methylthio)hexylmalic acid <=> 3-(6'-Methylthio)hexylmalic acid (R08641, EC 4.2.1.170). Catalysed by 3-isopropylmalate/(R)-2-methylmalate dehydratase large subunit: VV02_11515.
  2-(7'-Methylthio)heptylmalic acid <=> 3-(7'-Methylthio)heptylmalic acid (R08645, EC 4.2.1.170). Catalysed by 3-isopropylmalate/(R)-2-methylmalate dehydratase large subunit: VV02_11515.

Modules complete in this genome
  Valine/isoleucine biosynthesis, pyruvate => valine / 2-oxobutanoate => isoleucine (M00019)
  Ornithine biosynthesis, glutamate => ornithine (M00028)
  Ectoine biosynthesis, aspartate => ectoine (M00033)
  Citrate cycle, first carbon oxidation, oxaloacetate => 2-oxoglutarate (M00010)
  Citrate cycle, second carbon oxidation, 2-oxoglutarate => oxaloacetate (M00011)
  Leucine biosynthesis, 2-oxoisovalerate => 2-oxoisocaproate (M00432)
  Pyruvate oxidation, pyruvate => acetyl-CoA (M00307)

Related pathways
  Citrate cycle (TCA cycle); Arginine biosynthesis; Alanine, aspartate and glutamate metabolism; Glycine, serine and threonine metabolism; Cysteine and methionine metabolism; Valine, leucine and isoleucine biosynthesis; Lysine biosynthesis; Lysine degradation; Pyruvate metabolism; Propanoate metabolism; Methane metabolism
